Pyruvate metabolism - Mycobacterium tuberculosis variant africanum
KEGG pathway maf00620
Organism: Mycobacterium tuberculosis variant africanum (Prokaryotes > Bacteria > Actinomycetota > Mycobacterium)
Derived from the reference map by orthology, which does not show that the pathway is active here.
Class: Metabolism > Carbohydrate metabolism

Pyruvate oxidation, pyruvate => acetyl-CoA (module M00307, complete in this genome)
Step 1: Pyruvate + Thiamin diphosphate => 2-(alpha-Hydroxyethyl)thiamine diphosphate. Pyruvate + Thiamin diphosphate <=> 2-(alpha-Hydroxyethyl)thiamine diphosphate + CO2 (R00014, EC 1.2.4.1). Catalysed by pyruvate dehydrogenase E1 component: aceE (MAF_22520).
Step 2: 2-(alpha-Hydroxyethyl)thiamine diphosphate + Enzyme N6-(lipoyl)lysine <=> [Dihydrolipoyllysine-residue acetyltransferase] S-acetyldihydrolipoyllysine + Thiamin diphosphate (R03270, EC 1.2.4.1). Catalysed by pyruvate dehydrogenase E1 component: aceE.
Step 3: [Dihydrolipoyllysine-residue acetyltransferase] S-acetyldihydrolipoyllysine <=> Acetyl-CoA + Enzyme N6-(dihydrolipoyl)lysine. Acetyl-CoA + Enzyme N6-(dihydrolipoyl)lysine <=> CoA + [Dihydrolipoyllysine-residue acetyltransferase] S-acetyldihydrolipoyllysine (R02569, EC 2.3.1.12). Catalysed by pyruvate dehydrogenase E2 component (dihydrolipoyllysine-residue acetyltransferase): sucB (MAF_22260).
* Alternative to steps 1-3: Pyruvate => Acetyl-CoA. Pyruvate + CoA + NAD+ <=> Acetyl-CoA + CO2 + NADH + H+ (R00209, EC 1.2.1.104). Catalysed by pyruvate dehydrogenase E1 component: aceE; dihydrolipoyl dehydrogenase: lpd (MAF_04650); pyruvate dehydrogenase E2 component (dihydrolipoyllysine-residue acetyltransferase): sucB. Alternatively: 2 Reduced ferredoxin + Acetyl-CoA + CO2 + 2 H+ <=> 2 Oxidized ferredoxin + Pyruvate + CoA (R01196, EC 1.2.7.11). Catalysed by 2-oxoglutarate/2-oxoacid ferredoxin oxidoreductase subunit alpha: MAF_24720; 2-oxoglutarate/2-oxoacid ferredoxin oxidoreductase subunit beta: MAF_24710.
Step 4: Enzyme N6-(dihydrolipoyl)lysine <=> Enzyme N6-(lipoyl)lysine. Enzyme N6-(dihydrolipoyl)lysine + NAD+ <=> Enzyme N6-(lipoyl)lysine + NADH + H+ (R07618, EC 1.8.1.4). Catalysed by dihydrolipoyl dehydrogenase: lpd.

Phosphate acetyltransferase-acetate kinase pathway, acetyl-CoA => acetate (module M00579, complete in this genome)
Step 1: Acetyl-CoA <=> Acetyl phosphate. Acetyl-CoA + Orthophosphate <=> CoA + Acetyl phosphate (R00230, EC 2.3.1.8). Catalysed by phosphate acetyltransferase: pta (MAF_04100).
Step 2: Acetyl phosphate <=> Acetate. ATP + Acetate <=> ADP + Acetyl phosphate (R00315, EC 2.7.2.1). Catalysed by acetate kinase: ackA (MAF_04110).

Further reactions
* Pyruvate <=> Phosphoenolpyruvate. ATP + Pyruvate + Orthophosphate <=> AMP + Phosphoenolpyruvate + Diphosphate (R00206, EC 2.7.9.1). Catalysed by pyruvate, orthophosphate dikinase: ppdK (MAF_11430).
* Oxaloacetate <=> (S)-Malate. (S)-Malate + NAD+ <=> Oxaloacetate + NADH + H+ (R00342, EC 1.1.1.37). Catalysed by malate dehydrogenase: mdh (MAF_12590).
* Phosphoenolpyruvate => Pyruvate. ATP + Pyruvate <=> ADP + Phosphoenolpyruvate (R00200, EC 2.7.1.40). Catalysed by pyruvate kinase: pykA (MAF_16290).
* Acetyl phosphate => Acetate. Acetyl phosphate + H2O <=> Acetate + Orthophosphate (R00317, EC 3.6.1.7). Catalysed by acylphosphatase: acyP (MAF_29270).
* Acetate <=> Acetyl adenylate. ATP + Acetate <=> Diphosphate + Acetyl adenylate (R00316, EC 6.2.1.1). Catalysed by acetyl-CoA synthetase: acs (MAF_36740).
* Acetyl adenylate <=> Acetyl-CoA. Acetyl adenylate + CoA <=> AMP + Acetyl-CoA (R00236, EC 6.2.1.1). Catalysed by acetyl-CoA synthetase: acs.
* Acetyl-CoA => Acetoacetyl-CoA. 2 Acetyl-CoA <=> CoA + Acetoacetyl-CoA (R00238, EC 2.3.1.16, 2.3.1.9). Catalysed by acetyl-CoA C-acetyltransferase: fadA2 (MAF_02440), fadA (MAF_08680), fadA3 (MAF_10870), MAF_09230, fadA4 (MAF_13470), MAF_18890, fadA5 (MAF_35580), fadA6 (MAF_35680), ltp3 (MAF_35350).
* Acetyl-CoA => (S)-Malate. (S)-Malate + CoA <=> Acetyl-CoA + H2O + Glyoxylate (R00472, EC 2.3.3.9). Catalysed by malate synthase: glcB (MAF_18590).
* (S)-Malate <=> Pyruvate. (S)-Malate + NAD+ <=> Pyruvate + CO2 + NADH + H+ (R00214, EC 1.1.1.38). Catalysed by malate dehydrogenase (oxaloacetate-decarboxylating): mez (MAF_23450).
* Pyruvate => Oxaloacetate. ATP + Pyruvate + HCO3- <=> ADP + Orthophosphate + Oxaloacetate (R00344, EC 6.4.1.1). Catalysed by pyruvate carboxylase: pca (MAF_29720).
* Acetyl-CoA => Malonyl-CoA. ATP + Acetyl-CoA + HCO3- <=> ADP + Orthophosphate + Malonyl-CoA (R00742, EC 6.4.1.2). Catalysed by acetyl-CoA carboxylase biotin carboxyl carrier protein: TB7.3 (MAF_32300); acetyl-CoA/propionyl-CoA/long-chain acyl-CoA carboxylase, biotin carboxylase, biotin carboxyl carrier protein: accA3 (MAF_32960); acetyl-CoA/propionyl-CoA carboxylase carboxyl transferase subunit: accD6 (MAF_22580).
* Acetyl-CoA => alpha-Isopropylmalate. alpha-Isopropylmalate + CoA <=> Acetyl-CoA + 3-Methyl-2-oxobutanoic acid + H2O (R01213, EC 2.3.3.13). Catalysed by 2-isopropylmalate synthase: leuA (MAF_37190).
* Phosphoenolpyruvate => Pyruvate. Nucleoside triphosphate + Pyruvate <=> NDP + Phosphoenolpyruvate (R02320, EC 2.7.1.40). Catalysed by pyruvate kinase: pykA.
* Oxaloacetate <=> Phosphoenolpyruvate. GTP + Oxaloacetate <=> GDP + Phosphoenolpyruvate + CO2 (R00431, EC 4.1.1.32). Catalysed by phosphoenolpyruvate carboxykinase (GTP): pckA (MAF_02120).
* Oxaloacetate <=> Phosphoenolpyruvate. ITP + Oxaloacetate <=> IDP + Phosphoenolpyruvate + CO2 (R00726, EC 4.1.1.32). Catalysed by phosphoenolpyruvate carboxykinase (GTP): pckA.
* (S)-Malate <=> Fumarate. (S)-Malate <=> Fumarate + H2O (R01082, EC 4.2.1.2). Catalysed by fumarate hydratase, class II: fum (MAF_11130).
* Fumarate => Succinate. Quinone + Succinate <=> Hydroquinone + Fumarate (R02164, EC 1.3.5.1). Catalysed by succinate dehydrogenase flavoprotein subunit: frdA (MAF_15780); succinate dehydrogenase iron-sulfur subunit: frdB (MAF_15790); succinate dehydrogenase subunit C: frdC (MAF_15800); succinate dehydrogenase subunit D: frdD (MAF_15810).
* (S)-Malate <=> Oxaloacetate. (S)-Malate + FAD <=> Oxaloacetate + FADH2 (R01257, EC 1.1.5.4). Catalysed by malate dehydrogenase (quinone): mqo (MAF_28570).
* (S)-Lactate => Pyruvate. (S)-Lactate + 2 Ferricytochrome c <=> Pyruvate + 2 Ferrocytochrome c + 2 H+ (R00196, EC 1.1.2.3). Catalysed by L-lactate dehydrogenase (cytochrome): lldD2 (MAF_18940).
* Ethanol <=> Acetaldehyde. Ethanol + NADP+ <=> Acetaldehyde + NADPH + H+ (R00746, EC 1.1.1.2). Catalysed by alcohol dehydrogenase (NADP+): adhC (MAF_30520).
* Acetaldehyde <=> Acetyl-CoA. Acetaldehyde + CoA + NAD+ <=> Acetyl-CoA + NADH + H+ (R00228, EC 1.2.1.10). Catalysed by acetaldehyde dehydrogenase: MAF_35470.
* Acetaldehyde <=> Acetate. Acetaldehyde + NAD+ + H2O <=> Acetate + NADH + H+ (R00710, EC 1.2.1.3). Catalysed by aldehyde dehydrogenase (NAD+): MAF_01470, aldA (MAF_07800).
* Acetaldehyde <=> Acetate. Acetaldehyde + NADP+ + H2O <=> Acetate + NADPH + H+ (R00711, EC 1.2.1.-). Catalysed by aldehyde dehydrogenase: MAF_04610.
* Ethanol <=> Acetaldehyde. Ethanol + NAD+ <=> Acetaldehyde + NADH + H+ (R00754, EC 1.1.1.1). Catalysed by alcohol dehydrogenase: adh (MAF_15570); S-(hydroxymethyl)glutathione dehydrogenase / alcohol dehydrogenase: adhB (MAF_07730); alcohol dehydrogenase, propanol-preferring: adhA (MAF_18840).
* (R)-S-Lactoylglutathione => (R)-Lactate. (R)-S-Lactoylglutathione + H2O <=> Glutathione + (R)-Lactate (R01736, EC 3.1.2.6). Catalysed by hydroxyacylglutathione hydrolase: MAF_25980.

Modules complete in this genome
* Phosphate acetyltransferase-acetate kinase pathway, acetyl-CoA => acetate (M00579)
* Pyruvate oxidation, pyruvate => acetyl-CoA (M00307)
